One subsystem of model_r7 (LabFisUFV/lista-GEM), a genome-scale metabolic model of an organism or community that the file does not name: 374 reactions and 233 genes (part 3 of 3).
The model file names no subsystems; reactions are grouped by the subsystem or pathway that their identifiers have in BiGG, VMH, KEGG or MetaCyc, so a group may be only a fragment of its pathway.

251. cystathionine b-lyase, EC 4.4.1.8
   H2O + L-cystathionine => ammonium + L-homocysteine + pyruvate  (cytoplasm)
   Genes: ODQ69215.1 or ODQ70612.1 or ODQ72613.1
   Note: Included by getModelFromHomology

252. 5-methyltetrahydropteroyltriglutamate-homocysteine S-methyltransferase, EC 2.1.1.14
   5-methyltetrahydropteroyltri-L-glutamic acid + L-homocysteine => L-methionine + tetrahydropteroyltri-L-glutamic acid  (cytoplasm)
   Genes: ODQ72541.1
   Note: Included by getModelFromHomology

253. methionine adenosyltransferase, EC 2.5.1.6
   ATP + H2O + L-methionine => diphosphate + phosphate + S-adenosyl-L-methionine  (cytoplasm)
   Genes: ODQ71676.1
   Note: Included by getModelFromHomology

254. S-adenosyl-methionine delta-24-sterol-c-methyltransferase, EC 2.1.1.41
   S-adenosyl-L-methionine + zymosterol => fecosterol + H+ + S-adenosyl-L-homocysteine  (cytoplasm)
   Genes: ODQ71924.1
   Note: Included by getModelFromHomology

255. uroporphyrinogen methyltransferase, EC 2.1.1.107
   2 S-adenosyl-L-methionine + uroporphyrinogen III => H+ + precorrin-2 + 2 S-adenosyl-L-homocysteine  (cytoplasm)
   Genes: ODQ76333.1
   Note: Identified from homology to Yarrowia lipolytica

256. sirohydrochlorin dehydrogenase, EC 1.3.1.76, 4.99.1.4
   NAD + precorrin-2 => H+ + NADH + sirohydrochlorin  (cytoplasm)
   Genes: ODQ74779.1
   Note: Included by getModelFromHomology

257. sirohydrochlorin ferrochetalase, EC 1.3.1.76, 4.99.1.4
   iron(2+) + sirohydrochlorin => 3 H+ + siroheme  (cytoplasm)
   Genes: ODQ74779.1
   Note: Included by getModelFromHomology

258. methionine synthase, EC 2.1.1.14
   5-methyltetrahydrofolate + L-homocysteine => H+ + L-methionine + THF  (cytoplasm)
   Genes: ODQ72541.1
   Note: Included by getModelFromHomology

259. formaldehyde dehydrogenase, EC 1.1.1.-, 1.1.1.1, 1.1.1.284
   formaldehyde + glutathione + NAD => H+ + NADH + S-formylglutathione  (cytoplasm)
   Genes: ODQ73546.1
   Note: Included by getModelFromHomology

260. fumarase, EC 4.2.1.2
   fumarate + H2O <=> (S)-malate  (mitochondrion)
   Genes: ODQ76133.1
   Note: Included by getModelFromHomology

261. malate dehydrogenase, EC 1.1.1.37
   (S)-malate + NAD <=> H+ + NADH + oxaloacetate  (mitochondrion)
   Genes: ODQ71211.1 or ODQ72602.1
   Note: Included by getModelFromHomology

262. 2-methylcitrate synthase, EC 2.3.3.1
   H2O + oxaloacetate + propionyl-CoA => 2-methylcitrate + coenzyme A + H+  (mitochondrion)
   Genes: ODQ74140.1 or ODQ76391.1
   Note: Included by getModelFromHomology

263. glucan 1,4-alpha-glucosidase, EC 2.4.1.25, 3.2.1.33
   glycogen + H2O => D-glucose  (cytoplasm)
   Genes: ODQ71169.1
   Note: Included by getModelFromHomology

264. hexokinase (D-glucose:ATP), EC 2.7.1.1, 2.7.1.2
   ATP + D-glucose => ADP + D-glucose 6-phosphate + H+  (cytoplasm)
   Genes: ODQ72957.1 or ODQ76220.1
   Note: Included by getModelFromHomology

265. phosphoglucomutase, EC 5.4.2.2
   D-glucose 6-phosphate <=> D-glucose 1-phosphate  (cytoplasm)
   Genes: ODQ72706.1
   Note: Included by getModelFromHomology

266. glutamate-5-semialdehyde dehydrogenase, EC 1.2.1.41
   H+ + L-gamma-glutamyl phosphate + NADPH => L-glutamic 5-semialdehyde + NADP(+) + phosphate  (cytoplasm)
   Genes: ODQ75834.1
   Note: Included by getModelFromHomology

267. glycogen phosphorylase, EC 2.4.1.1
   glycogen + phosphate => D-glucose 1-phosphate  (cytoplasm)
   Genes: ODQ76379.1
   Note: Included by getModelFromHomology

268. GTP cyclohydrolase II, EC 3.5.4.25
   GTP + 3 H2O => 2,5-diamino-4-hydroxy-6-(5-phosphoribosylamino)pyrimidine + diphosphate + formate + 2 H+  (cytoplasm)
   Genes: ODQ73670.1
   Note: Included by getModelFromHomology

269. hexokinase (D-fructose:ATP), EC 2.7.1.1
   ATP + D-fructose => ADP + D-fructose 6-phosphate + H+  (cytoplasm)
   Genes: ODQ72957.1 or ODQ76220.1
   Note: Included by getModelFromHomology

270. hexokinase (D-mannose:ATP), EC 2.7.1.1
   ATP + D-mannose => ADP + D-mannose 6-phosphate + H+  (cytoplasm)
   Genes: ODQ72957.1 or ODQ76220.1
   Note: Included by getModelFromHomology

271. phosphomannomutase, EC 5.4.2.8
   D-mannose 1-phosphate <=> D-mannose 6-phosphate  (cytoplasm)
   Genes: ODQ73238.1
   Note: Included by getModelFromHomology

272. isocitrate dehydrogenase (NADP+), peroxisomal, EC 1.1.1.42
   isocitrate + NADP(+) => 2-oxoglutarate + carbon dioxide + NADPH  (peroxisome)
   Genes: ODQ71238.1
   Note: Included by getModelFromHomology

273. itaconate-CoA ligase (ADP-forming), EC 6.2.1.5
   ATP + coenzyme A + itaconate <=> ADP + itaconyl-CoA + phosphate  (mitochondrion)
   Genes: ODQ76583.1 and ODQ74215.1
   Note: Included by getModelFromHomology

274. L-allo-threonine aldolase, EC 4.1.2.48
   L-allothreonine => acetaldehyde + L-glycine  (cytoplasm)
   Genes: ODQ76686.1
   Note: Included by getModelFromHomology

275. L-hydroxyproline reductase (NADP), EC 1.5.1.2
   1-pyrroline-3-hydroxy-5-carboxylic acid + 2 H+ + NADPH => L-proline + NADP(+)  (cytoplasm)
   Genes: ODQ73825.1
   Note: Included by getModelFromHomology

276. L-serine deaminase, EC 4.3.1.17, 4.3.1.19
   L-serine => ammonium + pyruvate  (cytoplasm)
   Genes: ODQ69765.1 or ODQ72615.1
   Note: Included by getModelFromHomology

277. L-threonine deaminase, EC 4.3.1.19
   L-threonine => 2-oxobutanoate + ammonium  (mitochondrion)
   Genes: ODQ69765.1
   Note: Included by getModelFromHomology

278. 2-aceto-2-hydroxybutanoate synthase, EC 2.2.1.6
   2-oxobutanoate + H+ + pyruvate => (S)-2-acetyl-2-hydroxybutanoate + carbon dioxide  (mitochondrion)
   Genes: (ODQ72120.1 and ODQ76162.1) or ODQ76162.1
   Note: Included by getModelFromHomology

279. ketol-acid reductoisomerase (2-aceto-2-hydroxybutanoate), EC 1.1.1.86
   (S)-2-acetyl-2-hydroxybutanoate + H+ + NADPH => (2R,3R)-2,3-dihydroxy-3-methylpentanoate + NADP(+)  (mitochondrion)
   Genes: ODQ74361.1
   Note: Included by getModelFromHomology

280. dihydroxy-acid dehydratase (2,3-dihydroxy-3-methylpentanoate), EC 4.2.1.9
   (2R,3R)-2,3-dihydroxy-3-methylpentanoate => (S)-3-methyl-2-oxopentanoate + H2O  (mitochondrion)
   Genes: ODQ69780.1
   Note: Included by getModelFromHomology

281. lanosterol synthase, EC 5.4.99.7
   (S)-2,3-epoxysqualene => lanosterol  (cytoplasm)
   Genes: ODQ73786.1
   Note: Included by getModelFromHomology

282. cytochrome P450 lanosterol 14-alpha-demethylase (NADP), EC 1.14.13.70, 1.6.2.4
   2 H+ + lanosterol + 3 NADPH + 3 oxygen => 4,4-dimethyl-5alpha-cholesta-8,14,24-trien-3beta-ol + formate + 4 H2O + 3 NADP(+)  (cytoplasm)
   Genes: ODQ71221.1 and ODQ74566.1
   Note: Included by getModelFromHomology

283. C-14 sterol reductase, EC 1.3.1.70
   4,4-dimethyl-5alpha-cholesta-8,14,24-trien-3beta-ol + H+ + NADPH => 14-demethyllanosterol + NADP(+)  (cytoplasm)
   Genes: ODQ75451.1
   Note: Included by getModelFromHomology

284. mannose-1-phosphate guanylyltransferase, EC 2.7.7.13
   D-mannose 1-phosphate + GTP + H+ => diphosphate + GDP-alpha-D-mannose  (cytoplasm)
   Genes: ODQ72453.1
   Note: Included by getModelFromHomology

285. methylisocitrate lyase, EC 4.1.3.30
   (2S,3R)-3-hydroxybutane-1,2,3-tricarboxylic acid => pyruvate + succinate  (mitochondrion)
   Genes: ODQ70139.1 or ODQ71547.1
   Note: Included by getModelFromHomology

286. acetolactate synthase, EC 2.2.1.6
   H+ + 2 pyruvate => 2-acetyllactic acid + carbon dioxide  (mitochondrion)
   Genes: (ODQ72120.1 and ODQ76162.1) or ODQ76162.1
   Note: Included by getModelFromHomology

287. acetohydroxy acid isomeroreductase, EC 1.1.1.86
   2-acetyllactic acid + H+ + NADPH => (R)-2,3-dihydroxy-3-methylbutanoate + NADP(+)  (mitochondrion)
   Genes: ODQ74361.1
   Note: Included by getModelFromHomology

288. dihydroxy-acid dehydratase (2,3-dihydroxy-3-methylbutanoate), EC 4.2.1.9
   (R)-2,3-dihydroxy-3-methylbutanoate => 3-methyl-2-oxobutanoate + H2O  (mitochondrion)
   Genes: ODQ69780.1
   Note: Included by getModelFromHomology

289. pyruvate dehydrogenase, EC 1.2.4.1, 1.8.1.4, 2.3.1.12
   coenzyme A + NAD + pyruvate => acetyl-CoA + carbon dioxide + NADH  (mitochondrion)
   Genes: ODQ70549.1 and ODQ74985.1 and ODQ76554.1 and ODQ71639.1 and ODQ75009.1
   Note: Included by getModelFromHomology

290. O-acetylhomoserine (thiol)-lyase, EC 2.5.1.47, 2.5.1.49
   methanethiol + O-acetyl-L-homoserine => acetate + H+ + L-methionine  (cytoplasm)
   Genes: ODQ74956.1
   Note: Included by getModelFromHomology

291. O-acetylhomoserine (thiol)-lyase, EC 2.5.1.47, 2.5.1.49
   hydrogen sulfide + O-acetyl-L-homoserine => acetate + H+ + L-homocysteine  (cytoplasm)
   Genes: ODQ74956.1
   Note: Included by getModelFromHomology

292. porphobilinogen synthase, EC 4.2.1.24
   2 5-aminolevulinate => H+ + 2 H2O + porphobilinogen  (cytoplasm)
   Genes: ODQ70908.1
   Note: Included by getModelFromHomology

293. hydroxymethylbilane synthase, EC 2.5.1.61
   H2O + 4 porphobilinogen => 4 ammonium + preuroporphyrinogen  (cytoplasm)
   Genes: ODQ74041.1 or ODQ75713.1
   Note: Included by getModelFromHomology

294. uroporphyrinogen-III synthase, EC 4.2.1.75
   preuroporphyrinogen => H2O + uroporphyrinogen III  (cytoplasm)
   Genes: ODQ74169.1
   Note: Identified by MENECO to produce biomass components

295. uroporphyrinogen decarboxylase (uroporphyrinogen III), EC 4.1.1.37
   4 H+ + uroporphyrinogen III => 4 carbon dioxide + coproporphyrinogen III  (cytoplasm)
   Genes: ODQ74305.1
   Note: Included by getModelFromHomology

296. coproporphyrinogen oxidase (O2 required), EC 1.3.3.3
   coproporphyrinogen III + 2 H+ + oxygen => 2 carbon dioxide + 2 H2O + protoporphyrinogen  (cytoplasm)
   Genes: ODQ72509.1
   Note: Included by getModelFromHomology

297. guanosine phosphorylase, EC 2.4.2.1
   guanosine + phosphate <=> alpha-D-ribose 1-phosphate(2-) + guanine  (cytoplasm)
   Genes: ODQ76334.1
   Note: Included by getModelFromHomology

298. inosine phosphorylase, EC 2.4.2.1
   inosine + phosphate <=> alpha-D-ribose 1-phosphate(2-) + hypoxanthine  (cytoplasm)
   Genes: ODQ76334.1
   Note: Included by getModelFromHomology

299. guanosine phosphorylase, EC 2.4.2.1
   guanosine + phosphate <=> alpha-D-ribose 1-phosphate(2-) + guanine  (mitochondrion)
   Genes: ODQ76334.1
   Note: Included by getModelFromHomology

300. pyrroline-5-carboxylate reductase, EC 1.5.1.2
   1-pyrroline-5-carboxylate + 2 H+ + NADPH => L-proline + NADP(+)  (cytoplasm)
   Genes: ODQ73825.1
   Note: Included by getModelFromHomology

301. riboflavin kinase, EC 2.7.1.26
   ATP + riboflavin => ADP + FMN + H+  (mitochondrion)
   Genes: ODQ71124.1
   Note: Included by getModelFromHomology

302. squalene epoxidase (NAD), EC 1.14.14.17
   H+ + NADH + oxygen + squalene => (S)-2,3-epoxysqualene + H2O + NAD  (endoplasmic reticulum)
   Genes: ODQ70861.1
   Note: Included by getModelFromHomology

303. squalene epoxidase (NADP), EC 1.14.14.17
   H+ + NADPH + oxygen + squalene => (S)-2,3-epoxysqualene + H2O + NADP(+)  (endoplasmic reticulum)
   Genes: ODQ70861.1
   Note: Included by getModelFromHomology

304. trans-pentaprenyltranstransferase, EC 2.5.1.-
   isopentenyl diphosphate + pentaprenyl diphosphate => diphosphate + hexaprenyl diphosphate  (mitochondrion)
   Genes: ODQ72491.1
   Note: Included by getModelFromHomology

305. hydroxybenzoate octaprenyltransferase, EC 2.5.1.39
   4-hydroxybenzoate + hexaprenyl diphosphate => 3-hexaprenyl-4-hydroxybenzoic acid + diphosphate  (mitochondrion)
   Genes: ODQ72446.1
   Note: Included by getModelFromHomology

306. UDPglucose 4-epimerase, EC 5.1.3.2, 5.1.3.3
   UDP-D-glucose <=> UDP-D-galactose  (cytoplasm)
   Genes: ODQ69622.1
   Note: Included by getModelFromHomology

307. elongase I (3-oxotetradecanoyl-CoA), EC 2.3.1.199
   lauroyl-CoA + malonyl-CoA + H+ => carbon dioxide + coenzyme A + 3-oxotetradecanoyl-CoA  (endoplasmic reticulum membrane)
   Genes: ODQ72067.1
   Note: Included by getModelFromHomology

308. B-ketoacyl-CoA reductase ((S)-3-hydroxytetradecanoyl-CoA), EC 1.1.1.330
   H+ + 3-oxotetradecanoyl-CoA + NADPH => NADP(+) + (S)-3-hydroxytetradecanoyl-CoA  (endoplasmic reticulum membrane)
   Genes: ODQ71577.1
   Note: Included by getModelFromHomology

309. B-hydroxyacyl-CoA dehydratase (trans-tetradec-2-enoyl-CoA), EC 4.2.1.134
   (S)-3-hydroxytetradecanoyl-CoA <=> H2O + trans-tetradec-2-enoyl-CoA  (endoplasmic reticulum membrane)
   Genes: ODQ76563.1
   Note: Included by getModelFromHomology

310. trans-2-enoyl-CoA reductase (n-C14:0CoA), EC 1.3.1.93
   H+ + NADPH + trans-tetradec-2-enoyl-CoA => myristoyl-CoA + NADP(+)  (endoplasmic reticulum membrane)
   Genes: ODQ71255.1 or ODQ72730.1
   Note: Included by getModelFromHomology

311. elongase I (3-oxopalmitoyl-CoA), EC 2.3.1.199
   malonyl-CoA + H+ + myristoyl-CoA => carbon dioxide + coenzyme A + 3-oxopalmitoyl-CoA  (endoplasmic reticulum membrane)
   Genes: ODQ72067.1
   Note: Included by getModelFromHomology

312. B-ketoacyl-CoA reductase ((S)-3-hydroxypalmitoyl-CoA), EC 1.1.1.330
   H+ + 3-oxopalmitoyl-CoA + NADPH => NADP(+) + (S)-3-hydroxypalmitoyl-CoA  (endoplasmic reticulum membrane)
   Genes: ODQ71577.1
   Note: Included by getModelFromHomology

313. B-hydroxyacyl-CoA dehydratase (trans-hexadec-2-enoyl-CoA), EC 4.2.1.134
   (S)-3-hydroxypalmitoyl-CoA <=> H2O + trans-hexadec-2-enoyl-CoA  (endoplasmic reticulum membrane)
   Genes: ODQ76563.1
   Note: Included by getModelFromHomology

314. trans-2-enoyl-CoA reductase (n-C16:0CoA), EC 1.3.1.93
   H+ + NADPH + trans-hexadec-2-enoyl-CoA => palmitoyl-CoA + NADP(+)  (endoplasmic reticulum membrane)
   Genes: ODQ71255.1 or ODQ72730.1
   Note: Included by getModelFromHomology

315. elongase II (3-oxooctadecanoyl-CoA), EC 2.3.1.199
   malonyl-CoA + H+ + palmitoyl-CoA => carbon dioxide + coenzyme A + 3-oxooctadecanoyl-CoA  (endoplasmic reticulum membrane)
   Genes: ODQ72067.1
   Note: Included by getModelFromHomology

316. B-ketoacyl-CoA reductase (3-hydroxyoctadecanoyl-CoA), EC 1.1.1.330
   H+ + 3-oxooctadecanoyl-CoA + NADPH => NADP(+) + 3-hydroxyoctadecanoyl-CoA  (endoplasmic reticulum membrane)
   Genes: ODQ71577.1
   Note: Included by getModelFromHomology

317. B-hydroxyacyl-CoA dehydratase (trans-octadec-2-enoyl-CoA), EC 4.2.1.134
   3-hydroxyoctadecanoyl-CoA <=> H2O + trans-octadec-2-enoyl-CoA  (endoplasmic reticulum membrane)
   Genes: ODQ76563.1
   Note: Included by getModelFromHomology

318. trans-2-enoyl-CoA reductase (n-C18:0CoA), EC 1.3.1.93
   H+ + NADPH + trans-octadec-2-enoyl-CoA => stearoyl-CoA + NADP(+)  (endoplasmic reticulum membrane)
   Genes: ODQ71255.1 or ODQ72730.1
   Note: Included by getModelFromHomology

319. elongase II or III (3-oxoicosanoyl-CoA), EC 2.3.1.199
   malonyl-CoA + H+ + stearoyl-CoA => carbon dioxide + coenzyme A + 3-oxoicosanoyl-CoA  (endoplasmic reticulum membrane)
   Genes: ODQ72067.1
   Note: Included by getModelFromHomology

320. B-ketoacyl-CoA reductase (3-hydroxyicosanoyl-CoA), EC 1.1.1.330
   H+ + 3-oxoicosanoyl-CoA + NADPH => NADP(+) + 3-hydroxyicosanoyl-CoA  (endoplasmic reticulum membrane)
   Genes: ODQ71577.1
   Note: Included by getModelFromHomology

321. B-hydroxyacyl-CoA dehydratase (trans-icos-2-enoyl-CoA), EC 4.2.1.134
   3-hydroxyicosanoyl-CoA <=> H2O + trans-icos-2-enoyl-CoA  (endoplasmic reticulum membrane)
   Genes: ODQ76563.1
   Note: Included by getModelFromHomology

322. trans-2-enoyl-CoA reductase (n-C20:0CoA), EC 1.3.1.93
   H+ + NADPH + trans-icos-2-enoyl-CoA => icosanoyl-CoA + NADP(+)  (endoplasmic reticulum membrane)
   Genes: ODQ71255.1 or ODQ72730.1
   Note: Included by getModelFromHomology

323. elongase II or III (3-oxodocosanoyl-CoA), EC 2.3.1.199
   malonyl-CoA + H+ + icosanoyl-CoA => carbon dioxide + coenzyme A + 3-oxodocosanoyl-CoA  (endoplasmic reticulum membrane)
   Genes: ODQ72067.1
   Note: Included by getModelFromHomology

324. B-ketoacyl-CoA reductase (3-hydroxydocosanoyl-CoA), EC 1.1.1.330
   H+ + 3-oxodocosanoyl-CoA + NADPH => NADP(+) + 3-hydroxydocosanoyl-CoA  (endoplasmic reticulum membrane)
   Genes: ODQ71577.1
   Note: Included by getModelFromHomology

325. B-hydroxyacyl-CoA dehydratase (trans-docos-2-enoyl-CoA), EC 4.2.1.134
   3-hydroxydocosanoyl-CoA <=> H2O + trans-docos-2-enoyl-CoA  (endoplasmic reticulum membrane)
   Genes: ODQ76563.1
   Note: Included by getModelFromHomology

326. trans-2-enoyl-CoA reductase (n-C22:0CoA), EC 1.3.1.93
   H+ + NADPH + trans-docos-2-enoyl-CoA => docosanoyl-CoA + NADP(+)  (endoplasmic reticulum membrane)
   Genes: ODQ71255.1 or ODQ72730.1
   Note: Included by getModelFromHomology

327. elongase II or III (3-oxotetracosanoyl-CoA), EC 2.3.1.199
   malonyl-CoA + H+ + docosanoyl-CoA => carbon dioxide + coenzyme A + 3-oxotetracosanoyl-CoA  (endoplasmic reticulum membrane)
   Genes: ODQ72067.1
   Note: Included by getModelFromHomology

328. B-ketoacyl-CoA reductase (3-hydroxytetracosanoyl-CoA), EC 1.1.1.330
   H+ + 3-oxotetracosanoyl-CoA + NADPH => NADP(+) + 3-hydroxytetracosanoyl-CoA  (endoplasmic reticulum membrane)
   Genes: ODQ71577.1
   Note: Included by getModelFromHomology

329. B-hydroxyacyl-CoA dehydratase (trans-tetracos-2-enoyl-CoA), EC 4.2.1.134
   3-hydroxytetracosanoyl-CoA <=> H2O + trans-tetracos-2-enoyl-CoA  (endoplasmic reticulum membrane)
   Genes: ODQ76563.1
   Note: Included by getModelFromHomology

330. trans-2-enoyl-CoA reductase (n-C24:0CoA), EC 1.3.1.93
   H+ + NADPH + trans-tetracos-2-enoyl-CoA => tetracosanoyl-CoA + NADP(+)  (endoplasmic reticulum membrane)
   Genes: ODQ71255.1 or ODQ72730.1
   Note: Included by getModelFromHomology

331. elongase III (3-oxohexacosanoyl-CoA), EC 2.3.1.199
   malonyl-CoA + H+ + tetracosanoyl-CoA => carbon dioxide + coenzyme A + 3-oxohexacosanoyl-CoA  (endoplasmic reticulum membrane)
   Genes: ODQ72067.1
   Note: Included by getModelFromHomology

332. B-ketoacyl-CoA reductase ((S)-3-hydroxyhexacosanoyl-CoA), EC 1.1.1.330
   H+ + 3-oxohexacosanoyl-CoA + NADPH => NADP(+) + (S)-3-hydroxyhexacosanoyl-CoA  (endoplasmic reticulum membrane)
   Genes: ODQ71577.1
   Note: Included by getModelFromHomology

333. B-hydroxyacyl-CoA dehydratase (trans-hexacos-2-enoyl-CoA), EC 4.2.1.134
   (S)-3-hydroxyhexacosanoyl-CoA <=> H2O + trans-hexacos-2-enoyl-CoA  (endoplasmic reticulum membrane)
   Genes: ODQ76563.1
   Note: Included by getModelFromHomology

334. trans-2-enoyl-CoA reductase (n-C26:0CoA), EC 1.3.1.93
   H+ + NADPH + trans-hexacos-2-enoyl-CoA => NADP(+) + hexacosanoyl-CoA  (endoplasmic reticulum membrane)
   Genes: ODQ71255.1 or ODQ72730.1
   Note: Included by getModelFromHomology

335. acyl-CoA oxidase (palmitoleoyl-CoA), EC 1.3.3.6
   oxygen + palmitoleoyl-CoA(4-) => hydrogen peroxide + trans-2,cis-9-hexadecadienoyl-CoA  (peroxisome)
   Genes: ODQ73567.1
   Note: Included by getModelFromHomology

336. acyl-CoA oxidase (oleoyl-CoA), EC 1.3.3.6
   oleoyl-CoA + oxygen => hydrogen peroxide + trans-2,cis-9-octadecadienoyl-CoA  (peroxisome)
   Genes: ODQ73567.1
   Note: Included by getModelFromHomology

337. acetyl-CoA C-acyltransferase (acetyl-CoA), EC 2.3.1.16
   coenzyme A + acetoacetyl-CoA => 2 acetyl-CoA  (peroxisome)
   Genes: ODQ70042.1 or ODQ73140.1 or ODQ74452.1 or ODQ76795.1
   Note: Included by getModelFromHomology

338. acetyl-CoA C-acyltransferase (butanoyl-CoA), EC 2.3.1.16
   coenzyme A + 3-oxohexanoyl-CoA => acetyl-CoA + butanoyl-CoA  (peroxisome)
   Genes: ODQ70042.1 or ODQ73140.1 or ODQ74452.1 or ODQ76795.1
   Note: Included by getModelFromHomology

339. acyl-CoA oxidase (butanoyl-CoA), EC 1.3.3.6
   oxygen + butanoyl-CoA => hydrogen peroxide + but-2-enoyl-CoA  (peroxisome)
   Genes: ODQ73567.1
   Note: Included by getModelFromHomology

340. peroxisomal acyl-CoA thioesterase (4:0), EC 3.1.2.2
   H2O + butanoyl-CoA => coenzyme A + H+ + butyrate  (peroxisome)
   Genes: ODQ69072.1
   Note: Identified from homology to Yarrowia lipolytica

341. acetyl-CoA C-acyltransferase (hexanoyl-CoA), EC 2.3.1.16
   coenzyme A + 3-oxooctanoyl-CoA => acetyl-CoA + hexanoyl-CoA  (peroxisome)
   Genes: ODQ70042.1 or ODQ73140.1 or ODQ74452.1 or ODQ76795.1
   Note: Included by getModelFromHomology

342. acyl-CoA oxidase (hexanoyl-CoA), EC 1.3.3.6
   oxygen + hexanoyl-CoA => hydrogen peroxide + trans-hex-2-enoyl-CoA  (peroxisome)
   Genes: ODQ73567.1
   Note: Included by getModelFromHomology

343. peroxisomal acyl-CoA thioesterase (6:0), EC 3.1.2.2
   H2O + hexanoyl-CoA => coenzyme A + H+ + hexanoate  (peroxisome)
   Genes: ODQ69072.1
   Note: Identified from homology to Yarrowia lipolytica

344. acetyl-CoA C-acyltransferase (stearoyl-CoA), EC 2.3.1.16
   coenzyme A + 3-oxoicosanoyl-CoA => acetyl-CoA + stearoyl-CoA  (peroxisome)
   Genes: ODQ70042.1 or ODQ73140.1 or ODQ74452.1 or ODQ76795.1
   Note: Included by getModelFromHomology

345. acyl-CoA oxidase (octadecanoyl-CoA), EC 1.3.3.6
   oxygen + stearoyl-CoA => hydrogen peroxide + trans-octadec-2-enoyl-CoA  (peroxisome)
   Genes: ODQ73567.1
   Note: Included by getModelFromHomology

346. acetyl-CoA C-acyltransferase (icosanoyl-CoA), EC 2.3.1.16
   coenzyme A + 3-oxodocosanoyl-CoA => acetyl-CoA + icosanoyl-CoA  (peroxisome)
   Genes: ODQ70042.1 or ODQ73140.1 or ODQ74452.1 or ODQ76795.1
   Note: Included by getModelFromHomology

347. acyl-CoA oxidase (icosanoyl-CoA), EC 1.3.3.6
   oxygen + icosanoyl-CoA => hydrogen peroxide + trans-icos-2-enoyl-CoA  (peroxisome)
   Genes: ODQ73567.1
   Note: Included by getModelFromHomology

348. acetyl-CoA C-acyltransferase (docosanoyl-CoA), EC 2.3.1.16
   coenzyme A + 3-oxotetracosanoyl-CoA => acetyl-CoA + docosanoyl-CoA  (peroxisome)
   Genes: ODQ70042.1 or ODQ73140.1 or ODQ74452.1 or ODQ76795.1
   Note: Included by getModelFromHomology

349. acyl-CoA oxidase (docosanoyl-CoA), EC 1.3.3.6
   oxygen + docosanoyl-CoA => hydrogen peroxide + trans-docos-2-enoyl-CoA  (peroxisome)
   Genes: ODQ73567.1
   Note: Included by getModelFromHomology

350. acetyl-CoA C-acyltransferase (cis-tetradec-7-enoyl-CoA), EC 2.3.1.16
   coenzyme A + 3-oxo-cis-hexadec-9-enoyl-CoA => acetyl-CoA + cis-tetradec-7-enoyl-CoA  (peroxisome)
   Genes: ODQ70042.1 or ODQ73140.1 or ODQ74452.1 or ODQ76795.1
   Note: Included by getModelFromHomology

351. acyl-CoA oxidase (cis-tetradec-7-enoyl-CoA), EC 1.3.3.6
   oxygen + cis-tetradec-7-enoyl-CoA => hydrogen peroxide + trans-2,cis-7-tetradecadienoyl-CoA  (peroxisome)
   Genes: ODQ73567.1
   Note: Included by getModelFromHomology

352. acetyl-CoA C-acyltransferase (cis-dodec-5-enoyl-CoA), EC 2.3.1.16
   coenzyme A + 3-oxo-cis-tetradec-7-enoyl-CoA => acetyl-CoA + cis-dodec-5-enoyl-CoA  (peroxisome)
   Genes: ODQ70042.1 or ODQ73140.1 or ODQ74452.1 or ODQ76795.1
   Note: Included by getModelFromHomology

353. acyl-CoA oxidase (cis-dodec-5-enoyl-CoA), EC 1.3.3.6
   oxygen + cis-dodec-5-enoyl-CoA => hydrogen peroxide + trans-2,cis-5-dodecadienoyl-CoA  (peroxisome)
   Genes: ODQ73567.1
   Note: Included by getModelFromHomology

354. acetyl-CoA C-acyltransferase (cis-dec-3-enoyl-CoA), EC 2.3.1.16
   coenzyme A + 3-oxo-cis-dodec-5-enoyl-CoA => acetyl-CoA + cis-dec-3-enoyl-CoA  (peroxisome)
   Genes: ODQ70042.1 or ODQ73140.1 or ODQ74452.1 or ODQ76795.1
   Note: Included by getModelFromHomology

355. acetyl-CoA C-acyltransferase (cis-hexadec-7-enoyl-CoA), EC 2.3.1.16
   coenzyme A + 3-oxo-cis-octadec-9-enoyl-CoA => acetyl-CoA + cis-hexadec-7-enoyl-CoA  (peroxisome)
   Genes: ODQ70042.1 or ODQ73140.1 or ODQ74452.1 or ODQ76795.1
   Note: Included by getModelFromHomology

356. acyl-CoA oxidase (cis-hexadec-7-enoyl-CoA), EC 1.3.3.6
   oxygen + cis-hexadec-7-enoyl-CoA => hydrogen peroxide + trans-2,cis-7-hexadecadienoyl-CoA  (peroxisome)
   Genes: ODQ73567.1
   Note: Included by getModelFromHomology

357. acetyl-CoA C-acyltransferase (cis-tetradec-5-enoyl-CoA), EC 2.3.1.16
   coenzyme A + 3-oxo-cis-hexadec-7-enoyl-CoA => acetyl-CoA + cis-tetradec-5-enoyl-CoA  (peroxisome)
   Genes: ODQ70042.1 or ODQ73140.1 or ODQ74452.1 or ODQ76795.1
   Note: Included by getModelFromHomology

358. acyl-CoA oxidase (cis-tetradec-5-enoyl-CoA), EC 1.3.3.6
   oxygen + cis-tetradec-5-enoyl-CoA => hydrogen peroxide + trans-2,cis-5-tetradecadienoyl-CoA  (peroxisome)
   Genes: ODQ73567.1
   Note: Included by getModelFromHomology

359. acetyl-CoA C-acyltransferase (cis-dodec-3-enoyl-CoA), EC 2.3.1.16
   coenzyme A + 3-oxo-cis-tetradec-5-enoyl-CoA => acetyl-CoA + cis-dodec-3-enoyl-CoA  (peroxisome)
   Genes: ODQ70042.1 or ODQ73140.1 or ODQ74452.1 or ODQ76795.1
   Note: Included by getModelFromHomology

360. raffinose invertase, EC 5.3.1.16
   raffinose => D-fructose + melibiose  (extracellular)
   Genes: ODQ74157.1
   Note: Included by getModelFromHomology

361. nucleoside diphosphate kinase, EC 2.7.4.6
   ATP + dADP => ADP + dATP  (cytoplasm)
   Genes: ODQ72064.1
   Note: Identified by MENECO to produce biomass components

362. nucleoside diphosphate kinase, EC 2.7.4.6
   ATP + dCDP => ADP + dCTP  (cytoplasm)
   Genes: ODQ72064.1
   Note: Identified by MENECO to produce biomass components

363. nucleoside diphosphate kinase, EC 2.7.4.6
   ATP + dGDP => ADP + dGTP  (cytoplasm)
   Genes: ODQ72064.1
   Note: Identified by MENECO to produce biomass components

364. nucleoside diphosphate kinase, EC 2.7.4.6
   ATP + dTDP => ADP + dTTP  (cytoplasm)
   Genes: ODQ72064.1
   Note: Identified by MENECO to produce biomass components

365. nucleoside diphosphate kinase, EC 2.7.4.6
   ATP + GDP => ADP + GTP  (cytoplasm)
   Genes: ODQ72064.1
   Note: Identified by MENECO to produce biomass components

366. nucleoside diphosphate kinase, EC 2.7.4.6
   ATP + IDP => ADP + ITP  (cytoplasm)
   Genes: ODQ72064.1
   Note: Identified by MENECO to produce biomass components

367. nucleoside diphosphate kinase, EC 2.7.4.6
   ATP + dIDP <=> ADP + dITP  (cytoplasm)
   Genes: ODQ72064.1
   Note: Identified by MENECO to produce biomass components

368. nucleoside diphosphate kinase, EC 2.7.4.6
   ATP + dUDP <=> ADP + dUTP  (cytoplasm)
   Genes: ODQ72064.1
   Note: Identified by MENECO to produce biomass components

369. nucleoside-diphosphate kinase (ATP:UDP), EC 2.7.4.6
   ATP + UDP => ADP + UTP  (cytoplasm)
   Genes: ODQ72064.1
   Note: Identified by MENECO to produce biomass components

370. protoporphyrinogen oxidase, EC 1.3.3.4
   3 oxygen + 2 protoporphyrinogen => 6 H2O + 2 protoporphyrin  (mitochondrion)
   Genes: ODQ69893.1
   Note: Identified by MENECO to produce biomass components

371. ferrochelatase, EC 4.99.1.1
   iron(2+) + protoporphyrin => ferroheme b + 2 H+  (mitochondrion)
   Genes: ODQ70774.1
   Note: Included by getModelFromHomology

372. Heme O synthase, EC 2.5.1.-
   farnesyl diphosphate + ferroheme b + H2O => diphosphate + heme o  (mitochondrion)
   Genes: ODQ72219.1
   Note: Included by getModelFromHomology

373. glycerol-3-phosphate dehydrogenase (fad), EC 1.1.5.3
   FAD + glycerol 3-phosphate => dihydroxyacetone phosphate + FADH2  (mitochondrion)
   Genes: ODQ72552.1
   Note: Included by getModelFromHomology

374. glycerol-3-phosphate dehydrogenase (NAD), EC 1.1.1.8
   dihydroxyacetone phosphate + H+ + NADH => glycerol 3-phosphate + NAD  (mitochondrion)
   Genes: ODQ74980.1
   Note: Included by getModelFromHomology

Subsystem: Biosynthesis of secondary metabolites